One subsystem of blankName (saracardoso/Metabolic_Models), a genome-scale metabolic model of Homo sapiens: 131 reactions and 7 genes.

1. MAR02780, EC 2.3.1.7
   CoA + O-acetylcarnitine → acetyl-CoA + L-carnitine  (endoplasmic reticulum)
   Genes: CRAT
   Evidence: PMID 14598172, 2351134, 6361812, 8132483
   KEGG R02396; MetaNetX MNXR96926 Closed in the default model.

2. MAR02794, EC 2.3.1.7
   (9E)-tetradecenoyl-CoA + L-carnitine → CoA + tetradecenoylcarnitine(5)  (endoplasmic reticulum)
   Genes: CRAT Closed in the default model.

3. MAR02793
   L-carnitine [cytosol] + tetradecenoylcarnitine(5) [endoplasmic reticulum] → L-carnitine [endoplasmic reticulum] + tetradecenoylcarnitine(5) [cytosol]
   Genes: SLC22A5 Closed in the default model.

4. MAR02796, EC 2.3.1.7
   (7Z)-tetradecenoyl-CoA + L-carnitine → CoA + tetradecenoylcarnitine(7)  (endoplasmic reticulum)
   Genes: CRAT Closed in the default model.

5. MAR02795
   L-carnitine [cytosol] + tetradecenoylcarnitine(7) [endoplasmic reticulum] → L-carnitine [endoplasmic reticulum] + tetradecenoylcarnitine(7) [cytosol]
   Genes: SLC22A5 Closed in the default model.

6. MAR02798, EC 2.3.1.7
   5-tetradecenoyl-CoA + L-carnitine → CoA + tetradecenoylcarnitine(9)  (endoplasmic reticulum)
   Genes: CRAT Closed in the default model.

7. MAR02797
   L-carnitine [cytosol] + tetradecenoylcarnitine(9) [endoplasmic reticulum] → L-carnitine [endoplasmic reticulum] + tetradecenoylcarnitine(9) [cytosol]
   Genes: SLC22A5 Closed in the default model.

8. MAR02806, EC 2.3.1.7
   7-hexadecenoyl-CoA + L-carnitine → CoA + hexadecenoylcarnitine(9)  (endoplasmic reticulum)
   Genes: CRAT Closed in the default model.

9. MAR02805
   hexadecenoylcarnitine(9) [endoplasmic reticulum] + L-carnitine [cytosol] → hexadecenoylcarnitine(9) [cytosol] + L-carnitine [endoplasmic reticulum]
   Genes: SLC22A5 Closed in the default model.

10. MAR02814, EC 2.3.1.7
   (10Z)-heptadecenoyl-CoA + L-carnitine → CoA + heptadecenoylcarnitine(7)  (endoplasmic reticulum)
   Genes: CRAT Closed in the default model.

11. MAR02813
   heptadecenoylcarnitine(7) [endoplasmic reticulum] + L-carnitine [cytosol] → heptadecenoylcarnitine(7) [cytosol] + L-carnitine [endoplasmic reticulum]
   Genes: SLC22A5 Closed in the default model.

12. MAR02816, EC 2.3.1.7
   9-heptadecenoyl-CoA + L-carnitine → CoA + heptadecenoylcarnitine(8)  (endoplasmic reticulum)
   Genes: CRAT Closed in the default model.

13. MAR02815
   heptadecenoylcarnitine(8) [endoplasmic reticulum] + L-carnitine [cytosol] → heptadecenoylcarnitine(8) [cytosol] + L-carnitine [endoplasmic reticulum]
   Genes: SLC22A5 Closed in the default model.

14. MAR02822, EC 2.3.1.7
   (13Z)-octadecenoyl-CoA + L-carnitine → CoA + octadecenoylcarnitine(5)  (endoplasmic reticulum)
   Genes: CRAT Closed in the default model.

15. MAR02821
   L-carnitine [cytosol] + octadecenoylcarnitine(5) [endoplasmic reticulum] → L-carnitine [endoplasmic reticulum] + octadecenoylcarnitine(5) [cytosol]
   Genes: SLC22A5 Closed in the default model.

16. MAR02825
   L-carnitine [endoplasmic reticulum] + L-oleoylcarnitine [cytosol] → L-carnitine [cytosol] + L-oleoylcarnitine [endoplasmic reticulum]
   Genes: SLC22A5
   Evidence: PMID 14598172, 18406340, 6361812, 8132483, 1735445, 1988962, 2351134, 2355017, 7892212 Closed in the default model.

17. MAR02778
   L-carnitine [cytosol] + O-acetylcarnitine [endoplasmic reticulum] → L-carnitine [endoplasmic reticulum] + O-acetylcarnitine [cytosol]
   Genes: SLC22A5
   Evidence: PMID 14598172, 18406340, 6361812, 8132483, 1735445, 1988962, 2351134, 2355017, 7892212
   MetaNetX MNXR96898 Closed in the default model.

18. MAR02829
   (9E)-octadecenoylcarnitine [cytosol] + L-carnitine [endoplasmic reticulum] → (9E)-octadecenoylcarnitine [endoplasmic reticulum] + L-carnitine [cytosol]
   Genes: SLC22A5 Closed in the default model.

19. MAR02830, EC 2.3.1.7
   (9E)-octadecenoylcarnitine + CoA → (9E)-octadecenoyl-CoA + L-carnitine  (endoplasmic reticulum)
   Genes: CRAT Closed in the default model.

20. MAR02832, EC 2.3.1.7
   (7Z)-octadecenoyl-CoA + L-carnitine → CoA + octadecenoylcarnitine(11)  (endoplasmic reticulum)
   Genes: CRAT Closed in the default model.

21. MAR02831
   L-carnitine [cytosol] + octadecenoylcarnitine(11) [endoplasmic reticulum] → L-carnitine [endoplasmic reticulum] + octadecenoylcarnitine(11) [cytosol]
   Genes: SLC22A5 Closed in the default model.

22. MAR02833
   (6Z,9Z)-octadecadienoylcarnitine [cytosol] + L-carnitine [endoplasmic reticulum] → (6Z,9Z)-octadecadienoylcarnitine [endoplasmic reticulum] + L-carnitine [cytosol]
   Genes: SLC22A5 Closed in the default model.

23. MAR02834, EC 2.3.1.7
   (6Z,9Z)-octadecadienoylcarnitine + CoA → (6Z,9Z)-octadecadienoyl-CoA + L-carnitine  (endoplasmic reticulum)
   Genes: CRAT Closed in the default model.

24. MAR02840, EC 2.3.1.7
   (11Z)-eicosenoyl-CoA + L-carnitine → CoA + eicosenoylcarnitine(9)  (endoplasmic reticulum)
   Genes: CRAT Closed in the default model.

25. MAR02839
   eicosenoylcarnitine(9) [endoplasmic reticulum] + L-carnitine [cytosol] → eicosenoylcarnitine(9) [cytosol] + L-carnitine [endoplasmic reticulum]
   Genes: SLC22A5 Closed in the default model.

26. MAR02842, EC 2.3.1.7
   9-eicosenoyl-CoA + L-carnitine → CoA + eicosenoylcarnitine(11)  (endoplasmic reticulum)
   Genes: CRAT Closed in the default model.

27. MAR02841
   eicosenoylcarnitine(11) [endoplasmic reticulum] + L-carnitine [cytosol] → eicosenoylcarnitine(11) [cytosol] + L-carnitine [endoplasmic reticulum]
   Genes: SLC22A5 Closed in the default model.

28. MAR02844, EC 2.3.1.7
   (13Z)-eicosenoyl-CoA + L-carnitine → CoA + eicosenoylcarnitine(7)  (endoplasmic reticulum)
   Genes: CRAT Closed in the default model.

29. MAR02843
   eicosenoylcarnitine(7) [endoplasmic reticulum] + L-carnitine [cytosol] → eicosenoylcarnitine(7) [cytosol] + L-carnitine [endoplasmic reticulum]
   Genes: SLC22A5 Closed in the default model.

30. MAR02845
   (8Z,11Z)-eicosadienoylcarnitine [cytosol] + L-carnitine [endoplasmic reticulum] → (8Z,11Z)-eicosadienoylcarnitine [endoplasmic reticulum] + L-carnitine [cytosol]
   Genes: SLC22A5 Closed in the default model.

31. MAR02783
   L-carnitine [cytosol] + malonyl-carnitin [endoplasmic reticulum] → L-carnitine [endoplasmic reticulum] + malonyl-carnitin [cytosol]
   Genes: SLC25A20 or SLC25A29
   Evidence: PMID 14598172, 18406340, 6361812, 8132483, 1735445, 1988962, 2351134, 2355017, 7892212
   MetaNetX MNXR105420 Closed in the default model.

32. MAR02846, EC 2.3.1.7
   (8Z,11Z)-eicosadienoyl-CoA + L-carnitine → (8Z,11Z)-eicosadienoylcarnitine + CoA  (endoplasmic reticulum)
   Genes: CRAT Closed in the default model.

33. MAR02847
   (5Z,8Z,11Z)-eicosatrienoylcarnitine [cytosol] + L-carnitine [endoplasmic reticulum] → (5Z,8Z,11Z)-eicosatrienoylcarnitine [endoplasmic reticulum] + L-carnitine [cytosol]
   Genes: SLC22A5 Closed in the default model.

34. MAR02787
   dodecanoylcarnitine [endoplasmic reticulum] + L-carnitine [cytosol] → dodecanoylcarnitine [cytosol] + L-carnitine [endoplasmic reticulum]
   Genes: SLC22A5 Closed in the default model.

35. MAR02848, EC 2.3.1.7
   (5Z,8Z,11Z)-eicosatrienoyl-CoA + L-carnitine → (5Z,8Z,11Z)-eicosatrienoylcarnitine + CoA  (endoplasmic reticulum)
   Genes: CRAT Closed in the default model.

36. MAR02854, EC 2.3.1.7
   (13Z)-docosenoyl-CoA + L-carnitine → CoA + docosenoylcarnitine  (endoplasmic reticulum)
   Genes: CRAT Closed in the default model.

37. MAR02853
   docosenoylcarnitine [endoplasmic reticulum] + L-carnitine [cytosol] → docosenoylcarnitine [cytosol] + L-carnitine [endoplasmic reticulum]
   Genes: SLC22A5 Closed in the default model.

38. MAR02856, EC 2.3.1.7
   (11Z)-docosenoyl-CoA + L-carnitine → CoA + docosenoylcarnitine(11)  (endoplasmic reticulum)
   Genes: CRAT Closed in the default model.

39. MAR02855
   docosenoylcarnitine(11) [endoplasmic reticulum] + L-carnitine [cytosol] → docosenoylcarnitine(11) [cytosol] + L-carnitine [endoplasmic reticulum]
   Genes: SLC22A5 Closed in the default model.

40. MAR02861
   (6Z,9Z,12Z,15Z)-octadecatetraenoylcarnitine [cytosol] + L-carnitine [endoplasmic reticulum] → (6Z,9Z,12Z,15Z)-octadecatetraenoylcarnitine [endoplasmic reticulum] + L-carnitine [cytosol]
   Genes: SLC22A5 Closed in the default model.

41. MAR02789
   L-carnitine [cytosol] + tridecanoylcarnitine [endoplasmic reticulum] → L-carnitine [endoplasmic reticulum] + tridecanoylcarnitine [cytosol]
   Genes: SLC22A5 Closed in the default model.

42. MAR02862, EC 2.3.1.7
   (6Z,9Z,12Z,15Z)-octadecatetraenoyl-CoA + L-carnitine → (6Z,9Z,12Z,15Z)-octadecatetraenoylcarnitine + CoA  (endoplasmic reticulum)
   Genes: CRAT Closed in the default model.

43. MAR02863
   (8Z,11Z,14Z,17Z)-eicosatetraenoylcarnitine [cytosol] + L-carnitine [endoplasmic reticulum] → (8Z,11Z,14Z,17Z)-eicosatetraenoylcarnitine [endoplasmic reticulum] + L-carnitine [cytosol]
   Genes: SLC22A5 Closed in the default model.

44. MAR02791
   L-carnitine [cytosol] + tetradecanoylcarnitine [endoplasmic reticulum] → L-carnitine [endoplasmic reticulum] + tetradecanoylcarnitine [cytosol]
   Genes: SLC22A5 Closed in the default model.

45. MAR02864, EC 2.3.1.7
   (8Z,11Z,14Z,17Z)-eicosatetraenoyl-CoA + L-carnitine → (8Z,11Z,14Z,17Z)-eicosatetraenoylcarnitine + CoA  (endoplasmic reticulum)
   Genes: CRAT Closed in the default model.

46. MAR02865
   (5Z,8Z,11Z,14Z,17Z)-eicosapentaenoylcarnitine [cytosol] + L-carnitine [endoplasmic reticulum] → (5Z,8Z,11Z,14Z,17Z)-eicosapentaenoylcarnitine [endoplasmic reticulum] + L-carnitine [cytosol]
   Genes: SLC22A5 Closed in the default model.

47. MAR02799
   L-carnitine [cytosol] + pentadecanoylcarnitine [endoplasmic reticulum] → L-carnitine [endoplasmic reticulum] + pentadecanoylcarnitine [cytosol]
   Genes: SLC22A5 Closed in the default model.

48. MAR02866, EC 2.3.1.7
   (5Z,8Z,11Z,14Z,17Z)-eicosapentaenoyl-CoA + L-carnitine → (5Z,8Z,11Z,14Z,17Z)-eicosapentaenoylcarnitine + CoA  (endoplasmic reticulum)
   Genes: CRAT Closed in the default model.

49. MAR02867
   (7Z,10Z,13Z,16Z,19Z)-docosapentaenoylcarnitine [cytosol] + L-carnitine [endoplasmic reticulum] → (7Z,10Z,13Z,16Z,19Z)-docosapentaenoylcarnitine [endoplasmic reticulum] + L-carnitine [cytosol]
   Genes: SLC22A5 Closed in the default model.

50. MAR02801
   L-carnitine [cytosol] + L-palmitoylcarnitine [endoplasmic reticulum] → L-carnitine [endoplasmic reticulum] + L-palmitoylcarnitine [cytosol]
   Genes: SLC22A5
   Evidence: PMID 14598172, 18406340, 6361812, 8132483, 1735445, 1988962, 2351134, 2355017, 7892212, 9399886
   MetaNetX MNXR105417 Closed in the default model.

51. MAR02868, EC 2.3.1.7
   (7Z,10Z,13Z,16Z,19Z)-docosapentaenoyl-CoA + L-carnitine → (7Z,10Z,13Z,16Z,19Z)-docosapentaenoylcarnitine + CoA  (endoplasmic reticulum)
   Genes: CRAT Closed in the default model.

52. MAR02870, EC 2.3.1.7
   (4Z,7Z,10Z,13Z,16Z,19Z)-docosahexaenoyl-CoA + L-carnitine → CoA + docosahexaenoylcarnitine  (endoplasmic reticulum)
   Genes: CRAT Closed in the default model.

53. MAR02869
   docosahexaenoylcarnitine [endoplasmic reticulum] + L-carnitine [cytosol] → docosahexaenoylcarnitine [cytosol] + L-carnitine [endoplasmic reticulum]
   Genes: SLC22A5 Closed in the default model.

54. MAR02871
   (11Z,14Z,17Z)-eicosatrienoylcarnitine [cytosol] + L-carnitine [endoplasmic reticulum] → (11Z,14Z,17Z)-eicosatrienoylcarnitine [endoplasmic reticulum] + L-carnitine [cytosol]
   Genes: SLC22A5 Closed in the default model.

55. MAR02807
   L-carnitine [cytosol] + palmitoleoyl-carnitine [endoplasmic reticulum] → L-carnitine [endoplasmic reticulum] + palmitoleoyl-carnitine [cytosol]
   Genes: SLC22A5
   Evidence: PMID 14598172, 18406340, 6361812, 8132483, 1735445, 1988962, 2351134, 2355017, 7892212
   MetaNetX MNXR105418 Closed in the default model.

56. MAR02872, EC 2.3.1.7
   (11Z,14Z,17Z)-eicosatrienoyl-CoA + L-carnitine → (11Z,14Z,17Z)-eicosatrienoylcarnitine + CoA  (endoplasmic reticulum)
   Genes: CRAT Closed in the default model.

57. MAR02873
   13,16,19-docosatrienoylcarnitine [cytosol] + L-carnitine [endoplasmic reticulum] → 13,16,19-docosatrienoylcarnitine [endoplasmic reticulum] + L-carnitine [cytosol]
   Genes: SLC22A5 Closed in the default model.

58. MAR02811
   heptadecanoylcarnitine [endoplasmic reticulum] + L-carnitine [cytosol] → heptadecanoylcarnitine [cytosol] + L-carnitine [endoplasmic reticulum]
   Genes: SLC22A5 Closed in the default model.

59. MAR02874, EC 2.3.1.7
   13,16,19-docosatrienoyl-CoA + L-carnitine → 13,16,19-docosatrienoylcarnitine + CoA  (endoplasmic reticulum)
   Genes: CRAT Closed in the default model.

60. MAR02875
   10,13,16,19-docosatetraenoylcarnitine [cytosol] + L-carnitine [endoplasmic reticulum] → 10,13,16,19-docosatetraenoylcarnitine [endoplasmic reticulum] + L-carnitine [cytosol]
   Genes: SLC22A5 Closed in the default model.

61. MAR02817
   L-carnitine [cytosol] + stearoylcarnitine [endoplasmic reticulum] → L-carnitine [endoplasmic reticulum] + stearoylcarnitine [cytosol]
   Genes: SLC22A5 Closed in the default model.

62. MAR02876, EC 2.3.1.7
   10,13,16,19-docosatetraenoyl-CoA + L-carnitine → 10,13,16,19-docosatetraenoylcarnitine + CoA  (endoplasmic reticulum)
   Genes: CRAT Closed in the default model.

63. MAR02878
   12,15,18,21-tetracosatetraenoylcarnitine [cytosol] + L-carnitine [endoplasmic reticulum] → 12,15,18,21-tetracosatetraenoylcarnitine [endoplasmic reticulum] + L-carnitine [cytosol]
   Genes: SLC22A5 Closed in the default model.

64. MAR02823
   L-carnitine [cytosol] + octadecenoylcarnitine(7) [endoplasmic reticulum] → L-carnitine [endoplasmic reticulum] + octadecenoylcarnitine(7) [cytosol]
   Genes: SLC22A5 Closed in the default model.

65. MAR02879, EC 2.3.1.7
   12,15,18,21-tetracosatetraenoyl-CoA + L-carnitine → 12,15,18,21-tetracosatetraenoylcarnitine + CoA  (endoplasmic reticulum)
   Genes: CRAT Closed in the default model.

66. MAR02897, EC 2.3.1.7
   (7Z,10Z,13Z,16Z)-docosatetraenoyl-CoA + L-carnitine → CoA + ocosatetraenoylcarnitine  (endoplasmic reticulum)
   Genes: CRAT Closed in the default model.

67. MAR02896
   L-carnitine [cytosol] + ocosatetraenoylcarnitine [endoplasmic reticulum] → L-carnitine [endoplasmic reticulum] + ocosatetraenoylcarnitine [cytosol]
   Genes: SLC22A5 Closed in the default model.

68. MAR02898
   (4Z,7Z,10Z,13Z,16Z)-docosapentaenoylcarnitine [cytosol] + L-carnitine [endoplasmic reticulum] → (4Z,7Z,10Z,13Z,16Z)-docosapentaenoylcarnitine [endoplasmic reticulum] + L-carnitine [cytosol]
   Genes: SLC22A5 Closed in the default model.

69. MAR02835
   L-carnitine [cytosol] + nonadecanoylcarnitine [endoplasmic reticulum] → L-carnitine [endoplasmic reticulum] + nonadecanoylcarnitine [cytosol]
   Genes: SLC22A5 Closed in the default model.

70. MAR02899, EC 2.3.1.7
   (4Z,7Z,10Z,13Z,16Z)-docosapentaenoyl-CoA + L-carnitine → (4Z,7Z,10Z,13Z,16Z)-docosapentaenoylcarnitine + CoA  (endoplasmic reticulum)
   Genes: CRAT Closed in the default model.

71. MAR02901, EC 2.3.1.7
   (11Z,14Z)-eicosadienoyl-CoA + L-carnitine → CoA + eicosadienoylcarnitine  (endoplasmic reticulum)
   Genes: CRAT Closed in the default model.

72. MAR02900
   eicosadienoylcarnitine [endoplasmic reticulum] + L-carnitine [cytosol] → eicosadienoylcarnitine [cytosol] + L-carnitine [endoplasmic reticulum]
   Genes: SLC22A5 Closed in the default model.

73. MAR02902
   (13Z,16Z)-docosadienoylcarnitine [cytosol] + L-carnitine [endoplasmic reticulum] → (13Z,16Z)-docosadienoylcarnitine [endoplasmic reticulum] + L-carnitine [cytosol]
   Genes: SLC22A5 Closed in the default model.

74. MAR02837
   eicosanoylcarnitine [endoplasmic reticulum] + L-carnitine [cytosol] → eicosanoylcarnitine [cytosol] + L-carnitine [endoplasmic reticulum]
   Genes: SLC22A5 Closed in the default model.

75. MAR02903, EC 2.3.1.7
   (13Z,16Z)-docosadienoyl-CoA + L-carnitine → (13Z,16Z)-docosadienoylcarnitine + CoA + H+  (endoplasmic reticulum)
   Genes: CRAT Closed in the default model.

76. MAR02904
   10,13,16-docosatrienoylcarnitine [cytosol] + L-carnitine [endoplasmic reticulum] → 10,13,16-docosatrienoylcarnitine [endoplasmic reticulum] + L-carnitine [cytosol]
   Genes: SLC22A5 Closed in the default model.

77. MAR02849
   heneicosanoylcarnitine [endoplasmic reticulum] + L-carnitine [cytosol] → heneicosanoylcarnitine [cytosol] + L-carnitine [endoplasmic reticulum]
   Genes: SLC22A5 Closed in the default model.

78. MAR02905, EC 2.3.1.7
   10,13,16-docosatrienoyl-CoA + L-carnitine → 10,13,16-docosatrienoylcarnitine + CoA  (endoplasmic reticulum)
   Genes: CRAT Closed in the default model.

79. MAR02913
   (15Z)-tetracosenoylcarnitine [cytosol] + L-carnitine [endoplasmic reticulum] → (15Z)-tetracosenoylcarnitine [endoplasmic reticulum] + L-carnitine [cytosol]
   Genes: SLC22A5 Closed in the default model.

80. MAR02851
   docosanoylcarnitine [endoplasmic reticulum] + L-carnitine [cytosol] → docosanoylcarnitine [cytosol] + L-carnitine [endoplasmic reticulum]
   Genes: SLC22A5 Closed in the default model.

81. MAR02914, EC 2.3.1.7
   (15Z)-tetracosenoyl-CoA + L-carnitine → (15Z)-tetracosenoylcarnitine + CoA  (endoplasmic reticulum)
   Genes: CRAT Closed in the default model.

82. MAR02922
   (9Z,12Z,15Z,18Z,21Z)-tetracosapentaenoylcarnitine [cytosol] + L-carnitine [endoplasmic reticulum] → (9Z,12Z,15Z,18Z,21Z)-tetracosapentaenoylcarnitine [endoplasmic reticulum] + L-carnitine [cytosol]
   Genes: SLC22A5 Closed in the default model.

83. MAR02857
   L-carnitine [cytosol] + octadecatrienoylcarnitine [endoplasmic reticulum] → L-carnitine [endoplasmic reticulum] + octadecatrienoylcarnitine [cytosol]
   Genes: SLC22A5 Closed in the default model.

84. MAR02923, EC 2.3.1.7
   (9Z,12Z,15Z,18Z,21Z)-tetracosapentaenoyl-CoA + L-carnitine → (9Z,12Z,15Z,18Z,21Z)-tetracosapentaenoylcarnitine + CoA  (endoplasmic reticulum)
   Genes: CRAT Closed in the default model.

85. MAR02925
   (9Z,12Z,15Z,18Z)-tetracosatetraenoylcarnitine [cytosol] + L-carnitine [endoplasmic reticulum] → (9Z,12Z,15Z,18Z)-tetracosatetraenoylcarnitine [endoplasmic reticulum] + L-carnitine [cytosol]
   Genes: SLC22A5 Closed in the default model.

86. MAR02880
   L-carnitine [cytosol] + linoleic-carnitine [endoplasmic reticulum] → L-carnitine [endoplasmic reticulum] + linoleic-carnitine [cytosol]
   Genes: SLC22A5
   MetaNetX MNXR105419 Closed in the default model.

87. MAR02926, EC 2.3.1.7
   (9Z,12Z,15Z,18Z)-tetracosatetraenoyl-CoA + L-carnitine → (9Z,12Z,15Z,18Z)-tetracosatetraenoylcarnitine + CoA  (endoplasmic reticulum)
   Genes: CRAT Closed in the default model.

88. MAR02928
   (6Z,9Z,12Z,15Z,18Z)-tetracosapentaenoylcarnitine [cytosol] + L-carnitine [endoplasmic reticulum] → (6Z,9Z,12Z,15Z,18Z)-tetracosapentaenoylcarnitine [endoplasmic reticulum] + L-carnitine [cytosol]
   Genes: SLC22A5 Closed in the default model.

89. MAR02884
   gamma-linolenoylcarnitine [endoplasmic reticulum] + L-carnitine [cytosol] → gamma-linolenoylcarnitine [cytosol] + L-carnitine [endoplasmic reticulum]
   Genes: SLC22A5 Closed in the default model.

90. MAR02929, EC 2.3.1.7
   (6Z,9Z,12Z,15Z,18Z)-tetracosapentaenoyl-CoA + L-carnitine → (6Z,9Z,12Z,15Z,18Z)-tetracosapentaenoylcarnitine + CoA  (endoplasmic reticulum)
   Genes: CRAT Closed in the default model.

91. MAR02931
   (6Z,9Z,12Z,15Z,18Z,21Z)-tetracosahexaenoylcarnitine [cytosol] + L-carnitine [endoplasmic reticulum] → (6Z,9Z,12Z,15Z,18Z,21Z)-tetracosahexaenoylcarnitine [endoplasmic reticulum] + L-carnitine [cytosol]
   Genes: SLC22A5 Closed in the default model.

92. MAR02888
   eicosatrienoylcarnitine [endoplasmic reticulum] + L-carnitine [cytosol] → eicosatrienoylcarnitine [cytosol] + L-carnitine [endoplasmic reticulum]
   Genes: SLC22A5 Closed in the default model.

93. MAR02932, EC 2.3.1.7
   (6Z,9Z,12Z,15Z,18Z,21Z)-tetracosahexaenoyl-CoA + L-carnitine → (6Z,9Z,12Z,15Z,18Z,21Z)-tetracosahexaenoylcarnitine + CoA  (endoplasmic reticulum)
   Genes: CRAT Closed in the default model.

94. MAR02892
   arachidonyl-carnitine [endoplasmic reticulum] + L-carnitine [cytosol] → arachidonyl-carnitine [cytosol] + L-carnitine [endoplasmic reticulum]
   Genes: SLC22A5
   MetaNetX MNXR105421 Closed in the default model.

95. MAR02907
   L-carnitine [cytosol] + tricosanoylcarnitine [endoplasmic reticulum] → L-carnitine [endoplasmic reticulum] + tricosanoylcarnitine [cytosol]
   Genes: SLC22A5 Closed in the default model.

96. MAR02906, EC 2.3.1.21
   CoA + tricosanoylcarnitine → L-carnitine + tricosanoyl-CoA  (cytosol)
   Genes: CPT1A or CPT1C or CPT1B Closed in the default model.

97. MAR02910
   L-carnitine [cytosol] + tetracosanoylcarnitine [endoplasmic reticulum] → L-carnitine [endoplasmic reticulum] + tetracosanoylcarnitine [cytosol]
   Genes: SLC22A5 Closed in the default model.

98. MAR02909, EC 2.3.1.21
   CoA + tetracosanoylcarnitine → L-carnitine + tetracosanoyl-CoA  (cytosol)
   Genes: CPT1A or CPT1C or CPT1B Closed in the default model.

99. MAR02912, EC 2.3.1.21
   (15Z)-tetracosenoyl-CoA + L-carnitine → (15Z)-tetracosenoylcarnitine + CoA  (cytosol)
   Genes: CPT1A or CPT1C or CPT1B Closed in the default model.

100. MAR02916
   hexacosanoylcarnitine [endoplasmic reticulum] + L-carnitine [cytosol] → hexacosanoylcarnitine [cytosol] + L-carnitine [endoplasmic reticulum]
   Genes: SLC22A5 Closed in the default model.

101. MAR02915, EC 2.3.1.21
   CoA + hexacosanoylcarnitine → hexacosanoyl-CoA + L-carnitine  (cytosol)
   Genes: CPT1A or CPT1C or CPT1B Closed in the default model.

102. MAR02919
   hexacosenoylcarnitine [endoplasmic reticulum] + L-carnitine [cytosol] → hexacosenoylcarnitine [cytosol] + L-carnitine [endoplasmic reticulum]
   Genes: SLC22A5 Closed in the default model.

103. MAR02918, EC 2.3.1.21
   CoA + hexacosenoylcarnitine → hexacosenoyl-CoA + L-carnitine  (cytosol)
   Genes: CPT1A or CPT1C or CPT1B Closed in the default model.

104. MAR02921, EC 2.3.1.21
   (9Z,12Z,15Z,18Z,21Z)-tetracosapentaenoyl-CoA + L-carnitine ⇌ (9Z,12Z,15Z,18Z,21Z)-tetracosapentaenoylcarnitine + CoA  (cytosol)
   Genes: CPT1A or CPT1C or CPT1B

105. MAR02924, EC 2.3.1.21
   (9Z,12Z,15Z,18Z)-tetracosatetraenoyl-CoA + L-carnitine ⇌ (9Z,12Z,15Z,18Z)-tetracosatetraenoylcarnitine + CoA  (cytosol)
   Genes: CPT1A or CPT1C or CPT1B

106. MAR02927, EC 2.3.1.21
   (6Z,9Z,12Z,15Z,18Z)-tetracosapentaenoyl-CoA + L-carnitine ⇌ (6Z,9Z,12Z,15Z,18Z)-tetracosapentaenoylcarnitine + CoA  (cytosol)
   Genes: CPT1A or CPT1C or CPT1B

107. MAR02930, EC 2.3.1.21
   (6Z,9Z,12Z,15Z,18Z,21Z)-tetracosahexaenoyl-CoA + L-carnitine → (6Z,9Z,12Z,15Z,18Z,21Z)-tetracosahexaenoylcarnitine + CoA  (cytosol)
   Genes: CPT1A or CPT1C or CPT1B Closed in the default model.

108. MAR02827, EC 2.3.1.7
   CoA + L-oleoylcarnitine → L-carnitine + oleoyl-CoA  (endoplasmic reticulum)
   Genes: CRAT
   Evidence: PMID 1735445, 1988962, 2355017, 6361812, 7892212 Closed in the default model.

109. MAR02785, EC 2.3.1.7
   CoA + malonyl-carnitin → L-carnitine + malonyl-CoA  (endoplasmic reticulum)
   Genes: CRAT
   Evidence: PMID 1735445, 1988962, 2355017, 6361812, 7892212
   KEGG R01923; MetaNetX MNXR105343, MNXR107232 Closed in the default model.

110. MAR02788, EC 2.3.1.7
   CoA + dodecanoylcarnitine → lauroyl-CoA + L-carnitine  (endoplasmic reticulum)
   Genes: CRAT Closed in the default model.

111. MAR02790, EC 2.3.1.7
   CoA + tridecanoylcarnitine → L-carnitine + tridecanoyl-CoA  (endoplasmic reticulum)
   Genes: CRAT Closed in the default model.

112. MAR02792, EC 2.3.1.7
   CoA + tetradecanoylcarnitine → L-carnitine + myristoyl-CoA  (endoplasmic reticulum)
   Genes: CRAT Closed in the default model.

113. MAR02800, EC 2.3.1.7
   CoA + pentadecanoylcarnitine → L-carnitine + pentadecanoyl-CoA  (endoplasmic reticulum)
   Genes: CRAT Closed in the default model.

114. MAR02803, EC 2.3.1.7
   CoA + L-palmitoylcarnitine → L-carnitine + palmitoyl-CoA  (endoplasmic reticulum)
   Genes: CRAT
   Evidence: PMID 1735445, 1988962, 2355017, 6361812, 7892212, 7711730
   KEGG R01923; MetaNetX MNXR107232, MNXR96384 Closed in the default model.

115. MAR02809, EC 2.3.1.7
   CoA + palmitoleoyl-carnitine → L-carnitine + palmitoleoyl-CoA  (endoplasmic reticulum)
   Genes: CRAT
   Evidence: PMID 1735445, 1988962, 2355017, 6361812, 7892212
   KEGG R01923; MetaNetX MNXR107232, MNXR96387 Closed in the default model.

116. MAR02812, EC 2.3.1.7
   CoA + heptadecanoylcarnitine → heptadecanoyl-CoA + L-carnitine  (endoplasmic reticulum)
   Genes: CRAT Closed in the default model.

117. MAR02819, EC 2.3.1.7
   CoA + stearoylcarnitine → L-carnitine + stearoyl-CoA  (endoplasmic reticulum)
   Genes: CRAT Closed in the default model.

118. MAR02824, EC 2.3.1.7
   CoA + octadecenoylcarnitine(7) → cis-vaccenoyl-CoA + L-carnitine  (endoplasmic reticulum)
   Genes: CRAT Closed in the default model.

119. MAR02836, EC 2.3.1.7
   CoA + nonadecanoylcarnitine → L-carnitine + nonadecanoyl-CoA  (endoplasmic reticulum)
   Genes: CRAT Closed in the default model.

120. MAR02838, EC 2.3.1.7
   CoA + eicosanoylcarnitine → eicosanoyl-CoA + L-carnitine  (endoplasmic reticulum)
   Genes: CRAT Closed in the default model.

121. MAR02850, EC 2.3.1.7
   CoA + heneicosanoylcarnitine → heneicosanoyl-CoA + L-carnitine  (endoplasmic reticulum)
   Genes: CRAT Closed in the default model.

122. MAR02852, EC 2.3.1.7
   CoA + docosanoylcarnitine → docosanoyl-CoA + L-carnitine  (endoplasmic reticulum)
   Genes: CRAT Closed in the default model.

123. MAR02859, EC 2.3.1.7
   CoA + octadecatrienoylcarnitine → L-carnitine + linolenoyl-CoA  (endoplasmic reticulum)
   Genes: CRAT Closed in the default model.

124. MAR02882, EC 2.3.1.7
   CoA + linoleic-carnitine → L-carnitine + linoleoyl-CoA  (endoplasmic reticulum)
   Genes: CRAT
   KEGG R01923; MetaNetX MNXR101105, MNXR107232 Closed in the default model.

125. MAR02886, EC 2.3.1.7
   CoA + gamma-linolenoylcarnitine → gamma-linolenoyl-CoA + L-carnitine  (endoplasmic reticulum)
   Genes: CRAT Closed in the default model.

126. MAR02890, EC 2.3.1.7
   CoA + eicosatrienoylcarnitine → dihomo-gamma-linolenoyl-CoA + L-carnitine  (endoplasmic reticulum)
   Genes: CRAT Closed in the default model.

127. MAR02894, EC 2.3.1.7
   arachidonyl-carnitine + CoA → arachidonyl-CoA + L-carnitine  (endoplasmic reticulum)
   Genes: CRAT
   KEGG R01923; MetaNetX MNXR107232, MNXR96400 Closed in the default model.

128. MAR02908, EC 2.3.1.7
   CoA + tricosanoylcarnitine → L-carnitine + tricosanoyl-CoA  (endoplasmic reticulum)
   Genes: CRAT Closed in the default model.

129. MAR02911, EC 2.3.1.7
   CoA + tetracosanoylcarnitine → L-carnitine + tetracosanoyl-CoA  (endoplasmic reticulum)
   Genes: CRAT Closed in the default model.

130. MAR02917, EC 2.3.1.7
   CoA + hexacosanoylcarnitine → hexacosanoyl-CoA + L-carnitine  (endoplasmic reticulum)
   Genes: CRAT Closed in the default model.

131. MAR02920, EC 2.3.1.7
   CoA + hexacosenoylcarnitine → hexacosenoyl-CoA + L-carnitine  (endoplasmic reticulum)
   Genes: CRAT Closed in the default model.

Genes: SLC22A5, CRAT, SLC25A20, SLC25A29, CPT1A, CPT1C, CPT1B

Subsystem: Carnitine shuttle (endoplasmic reticular)